AGORA2 Acinetobacter baumannii NIPH 615: Nitrogen metabolism
Organism: Acinetobacter baumannii NIPH 615
5 reactions and 3 genes.

- Nicotinamide adenine dinucleotide - reduced + 2 Nitric oxide + 2 O2 => proton + Nicotinamide adenine dinucleotide + 2 Nitrate in the cytosol. nitric oxide dioxygenase (EC 1.14.12.17), encoded by 1217641.3.653_87.peg.
- proton + Nicotinamide adenine dinucleotide - reduced + Nitrate => Water + Nicotinamide adenine dinucleotide + Nitrite in the cytosol. nitrate reductase NADH (EC 1.7.1.1), encoded by 1217641.3.2611_34.peg.
- proton + Nicotinamide adenine dinucleotide phosphate - reduced + Nitrate => Water + Nicotinamide adenine dinucleotide phosphate + Nitrite in the cytosol. nitrate reductase NADPH (EC 1.7.1.3), encoded by 1217641.3.2611_34.peg.
- Nicotinamide adenine dinucleotide phosphate - reduced + 2 Nitric oxide + 2 O2 => proton + Nicotinamide adenine dinucleotide phosphate + 2 Nitrate in the cytosol. nitric oxide dioxygenase (EC 1.14.12.17), encoded by 1217641.3.653_87.peg.
- Water + 2 proton + (-)-Ureidoglycolate => Carbon dioxide + glyoxylate + 2 Ammonium in the cytosol. Ureidoglycolate hydrolase (EC 3.5.3.19), encoded by F978_RS21225.